P3_C3 (Mvgnu/glyclact): Pentose phosphate pathway
Organism: an organism or community that the file does not name
12 reactions and 11 genes.
The model file names no subsystems; reactions are grouped by the subsystem or pathway that their identifiers have in BiGG, VMH, KEGG or MetaCyc, so a group may be only a fragment of its pathway.

- 2-Dehydro-3-deoxy-D-gluconate 6-phosphate → Glyceraldehyde 3-phosphate + Pyruvate in the cytosol. 2-dehydro-3-deoxy-phosphogluconate aldolase (EC 4.1.2.14, 4.1.2.55), encoded by POJMIMBI_00951.
- Glyceraldehyde 3-phosphate + Sedoheptulose 7-phosphate ⇌ D-Erythrose 4-phosphate + D-Fructose 6-phosphate in the cytosol. Transaldolase (EC 2.2.1.2), no gene assigned.
- D-Erythrose 4-phosphate + D-Xylulose 5-phosphate ⇌ D-Fructose 6-phosphate + Glyceraldehyde 3-phosphate in the cytosol. Transketolase (EC 2.2.1.1), encoded by POJMIMBI_00955.
- Alpha-D-Ribose 5-phosphate + D-Xylulose 5-phosphate ⇌ Glyceraldehyde 3-phosphate + Sedoheptulose 7-phosphate in the cytosol. Transketolase (EC 2.2.1.1), encoded by POJMIMBI_00955.
- D-Glucose 6-phosphate + NAD+ → 6-phospho-D-glucono-1,5-lactone + H+ + NADH in the cytosol. G6PDH1 (EC 1.1.1.363, 1.1.1.388), no gene assigned.
- D-Glucose 6-phosphate + NADP+ ⇌ 6-phospho-D-glucono-1,5-lactone + H+ + NADPH in the cytosol. Glucose 6-phosphate dehydrogenase (EC 1.1.1.363, 1.1.1.49), encoded by POJMIMBI_02250.
- 6-phospho-D-glucono-1,5-lactone + H2O → 6-Phospho-D-gluconate + H+ in the cytosol. 6-phosphogluconolactonase (EC 3.1.1.31), encoded by POJMIMBI_02382.
- 6-Phospho-D-gluconate + NADP+ → CO2 + NADPH + D-Ribulose 5-phosphate in the cytosol. Phosphogluconate dehydrogenase (EC 1.1.1.351, 1.1.1.44), encoded by POJMIMBI_01846 or POJMIMBI_02213.
- D-Ribulose 5-phosphate ⇌ D-Xylulose 5-phosphate in the cytosol. Ribulose 5-phosphate 3-epimerase (EC 5.1.3.1), encoded by POJMIMBI_01291.
- Phosphate + D-Xylulose 5-phosphate → Acetyl phosphate + Glyceraldehyde 3-phosphate + H2O in the cytosol. Phosphoketolase (xylulose-5-phosphate utilizing), encoded by POJMIMBI_02195.
- Alpha-D-Ribose 5-phosphate ⇌ D-Ribulose 5-phosphate in the cytosol. Ribose-5-phosphate isomerase (EC 5.3.1.6), encoded by POJMIMBI_02261 or POJMIMBI_02327.
- D-Glucose 6-phosphate ⇌ Beta D glucose 6 phosphate in the cytosol. Glucose 6 phosphate isomerase (EC 5.1.3.15, 5.3.1.9), encoded by POJMIMBI_02397.

Genes: POJMIMBI_00951, POJMIMBI_02250, POJMIMBI_02397, POJMIMBI_01846, POJMIMBI_02213, POJMIMBI_02382, POJMIMBI_02195, POJMIMBI_01291, POJMIMBI_02261, POJMIMBI_02327, POJMIMBI_00955